A KEGG organism pathway
Organism: Geothrix oryzae (Prokaryotes > Bacteria > Acidobacteriota > Geothrix)
Projected from a reference pathway through KEGG orthologs, so not all of it need apply to this organism.
Only part of this genome's gene assignments is listed here.

[Reaction sequence 1]
1. Acetyl-[acyl-carrier protein] + Malonyl-[acyl-carrier protein] => Acetoacetyl-[acp]. Acetyl-[acyl-carrier protein] + Malonyl-[acyl-carrier protein] <=> Acetoacetyl-[acp] + CO2 + Acyl-carrier protein (R04355, EC 2.3.1.179). Catalysed by 3-oxoacyl-[acyl-carrier-protein] synthase II: fabF-1 (GETHOR_02520), fabF-2 (GETHOR_16940).
2. Acetoacetyl-[acp] => (3R)-3-Hydroxybutanoyl-[acyl-carrier protein]. (3R)-3-Hydroxybutanoyl-[acyl-carrier protein] + NADP+ <=> Acetoacetyl-[acp] + NADPH + H+ (R04533, EC 1.1.1.100). Catalysed by 3-oxoacyl-[acyl-carrier protein] reductase: fabG_1 (GETHOR_01590), fabG-2 (GETHOR_21060), fabG_2 (GETHOR_24780), GETHOR_26980.
3. (3R)-3-Hydroxybutanoyl-[acyl-carrier protein] => But-2-enoyl-[acyl-carrier protein]. (3R)-3-Hydroxybutanoyl-[acyl-carrier protein] <=> But-2-enoyl-[acyl-carrier protein] + H2O (R04428, EC 4.2.1.59). Catalysed by 3-hydroxyacyl-[acyl-carrier-protein] dehydratase: fabZ_1 (GETHOR_02530), fabZ_2 (GETHOR_12290).
4. But-2-enoyl-[acyl-carrier protein] => Butyryl-[acp]. Butyryl-[acp] + NAD+ <=> But-2-enoyl-[acyl-carrier protein] + NADH + H+ (R04429, EC 1.3.1.9). Catalysed by enoyl-[acyl-carrier protein] reductase I: GETHOR_21530. Alternatively: Butyryl-[acp] + NADP+ <=> But-2-enoyl-[acyl-carrier protein] + NADPH + H+ (R04430, EC 1.3.1.10). Catalysed by enoyl-[acyl-carrier protein] reductase I: GETHOR_21530.
5. Butyryl-[acp] + Malonyl-[acyl-carrier protein] => 3-Oxohexanoyl-[acp]. Butyryl-[acp] + Malonyl-[acyl-carrier protein] <=> 3-Oxohexanoyl-[acp] + CO2 + Acyl-carrier protein (R04952, EC 2.3.1.179). Catalysed by 3-oxoacyl-[acyl-carrier-protein] synthase II: fabF-1, fabF-2.
6. 3-Oxohexanoyl-[acp] => (3R)-3-Hydroxyhexanoyl-[acyl-carrier protein]. (3R)-3-Hydroxyhexanoyl-[acyl-carrier protein] + NADP+ <=> 3-Oxohexanoyl-[acp] + NADPH + H+ (R04953, EC 1.1.1.100). Catalysed by 3-oxoacyl-[acyl-carrier protein] reductase: fabG_1, fabG-2, fabG_2, GETHOR_26980.
7. (3R)-3-Hydroxyhexanoyl-[acyl-carrier protein] => trans-Hex-2-enoyl-[acp]. (3R)-3-Hydroxyhexanoyl-[acyl-carrier protein] <=> trans-Hex-2-enoyl-[acp] + H2O (R04954, EC 4.2.1.59). Catalysed by 3-hydroxyacyl-[acyl-carrier-protein] dehydratase: fabZ_1, fabZ_2.
8. trans-Hex-2-enoyl-[acp] => Hexanoyl-[acp]. Hexanoyl-[acp] + NAD+ <=> trans-Hex-2-enoyl-[acp] + NADH + H+ (R04955, EC 1.3.1.9). Catalysed by enoyl-[acyl-carrier protein] reductase I: GETHOR_21530. Alternatively: Hexanoyl-[acp] + NADP+ <=> trans-Hex-2-enoyl-[acp] + NADPH + H+ (R04956, EC 1.3.1.10). Catalysed by enoyl-[acyl-carrier protein] reductase I: GETHOR_21530.
9. Hexanoyl-[acp] + Malonyl-[acyl-carrier protein] => 3-Oxooctanoyl-[acp]. Hexanoyl-[acp] + Malonyl-[acyl-carrier protein] <=> 3-Oxooctanoyl-[acp] + CO2 + Acyl-carrier protein (R04957, EC 2.3.1.179). Catalysed by 3-oxoacyl-[acyl-carrier-protein] synthase II: fabF-1, fabF-2.
10. 3-Oxooctanoyl-[acp] => (3R)-3-Hydroxyoctanoyl-[acyl-carrier protein]. (3R)-3-Hydroxyoctanoyl-[acyl-carrier protein] + NADP+ <=> 3-Oxooctanoyl-[acp] + NADPH + H+ (R04536, EC 1.1.1.100). Catalysed by 3-oxoacyl-[acyl-carrier protein] reductase: fabG_1, fabG-2, fabG_2, GETHOR_26980.
11. (3R)-3-Hydroxyoctanoyl-[acyl-carrier protein] => trans-Oct-2-enoyl-[acp]. (3R)-3-Hydroxyoctanoyl-[acyl-carrier protein] <=> trans-Oct-2-enoyl-[acp] + H2O (R04537, EC 4.2.1.59). Catalysed by 3-hydroxyacyl-[acyl-carrier-protein] dehydratase: fabZ_1, fabZ_2.
12. trans-Oct-2-enoyl-[acp] => Octanoyl-[acp]. Octanoyl-[acp] + NAD+ <=> trans-Oct-2-enoyl-[acp] + NADH + H+ (R04958, EC 1.3.1.9). Catalysed by enoyl-[acyl-carrier protein] reductase I: GETHOR_21530. Alternatively: Octanoyl-[acp] + NADP+ <=> trans-Oct-2-enoyl-[acp] + NADPH + H+ (R04959, EC 1.3.1.10). Catalysed by enoyl-[acyl-carrier protein] reductase I: GETHOR_21530.
13. Octanoyl-[acp] + Malonyl-[acyl-carrier protein] => 3-Oxodecanoyl-[acp]. Octanoyl-[acp] + Malonyl-[acyl-carrier protein] <=> 3-Oxodecanoyl-[acp] + CO2 + Acyl-carrier protein (R04960, EC 2.3.1.179). Catalysed by 3-oxoacyl-[acyl-carrier-protein] synthase II: fabF-1, fabF-2.
14. 3-Oxodecanoyl-[acp] => (3R)-3-Hydroxydecanoyl-[acyl-carrier protein]. (3R)-3-Hydroxydecanoyl-[acyl-carrier protein] + NADP+ <=> 3-Oxodecanoyl-[acp] + NADPH (R04534, EC 1.1.1.100). Catalysed by 3-oxoacyl-[acyl-carrier protein] reductase: fabG_1, fabG-2, fabG_2, GETHOR_26980.
15. (3R)-3-Hydroxydecanoyl-[acyl-carrier protein] => trans-Dec-2-enoyl-[acp]. (3R)-3-Hydroxydecanoyl-[acyl-carrier protein] <=> trans-Dec-2-enoyl-[acp] + H2O (R04535, EC 4.2.1.59). Catalysed by 3-hydroxyacyl-[acyl-carrier-protein] dehydratase: fabZ_1, fabZ_2.
16. trans-Dec-2-enoyl-[acp] => Decanoyl-[acp]. Decanoyl-[acp] + NAD+ <=> trans-Dec-2-enoyl-[acp] + NADH + H+ (R04961, EC 1.3.1.9). Catalysed by enoyl-[acyl-carrier protein] reductase I: GETHOR_21530. Alternatively: Decanoyl-[acp] + NADP+ <=> trans-Dec-2-enoyl-[acp] + NADPH + H+ (R04962, EC 1.3.1.10). Catalysed by enoyl-[acyl-carrier protein] reductase I: GETHOR_21530.
17. Decanoyl-[acp] + Malonyl-[acyl-carrier protein] => 3-Oxododecanoyl-[acp]. Decanoyl-[acp] + Malonyl-[acyl-carrier protein] <=> 3-Oxododecanoyl-[acp] + CO2 + Acyl-carrier protein (R04963, EC 2.3.1.179). Catalysed by 3-oxoacyl-[acyl-carrier-protein] synthase II: fabF-1, fabF-2.
18. 3-Oxododecanoyl-[acp] => (3R)-3-Hydroxydodecanoyl-[acyl-carrier protein]. (3R)-3-Hydroxydodecanoyl-[acyl-carrier protein] + NADP+ <=> 3-Oxododecanoyl-[acp] + NADPH + H+ (R04964, EC 1.1.1.100). Catalysed by 3-oxoacyl-[acyl-carrier protein] reductase: fabG_1, fabG-2, fabG_2, GETHOR_26980.
19. (3R)-3-Hydroxydodecanoyl-[acyl-carrier protein] => trans-Dodec-2-enoyl-[acp]. (3R)-3-Hydroxydodecanoyl-[acyl-carrier protein] <=> trans-Dodec-2-enoyl-[acp] + H2O (R04965, EC 4.2.1.59). Catalysed by 3-hydroxyacyl-[acyl-carrier-protein] dehydratase: fabZ_1, fabZ_2.
20. trans-Dodec-2-enoyl-[acp] => Dodecanoyl-[acyl-carrier protein]. Dodecanoyl-[acyl-carrier protein] + NAD+ <=> trans-Dodec-2-enoyl-[acp] + NADH + H+ (R04724, EC 1.3.1.9). Catalysed by enoyl-[acyl-carrier protein] reductase I: GETHOR_21530. Alternatively: Dodecanoyl-[acyl-carrier protein] + NADP+ <=> trans-Dodec-2-enoyl-[acp] + NADPH + H+ (R04725, EC 1.3.1.10). Catalysed by enoyl-[acyl-carrier protein] reductase I: GETHOR_21530.
21. Dodecanoyl-[acyl-carrier protein] + Malonyl-[acyl-carrier protein] => 3-Oxotetradecanoyl-[acp]. Dodecanoyl-[acyl-carrier protein] + Malonyl-[acyl-carrier protein] <=> 3-Oxotetradecanoyl-[acp] + CO2 + Acyl-carrier protein (R04726, EC 2.3.1.179). Catalysed by 3-oxoacyl-[acyl-carrier-protein] synthase II: fabF-1, fabF-2.
22. 3-Oxotetradecanoyl-[acp] => (3R)-3-Hydroxytetradecanoyl-[acyl-carrier protein]. (3R)-3-Hydroxytetradecanoyl-[acyl-carrier protein] + NADP+ <=> 3-Oxotetradecanoyl-[acp] + NADPH + H+ (R04566, EC 1.1.1.100). Catalysed by 3-oxoacyl-[acyl-carrier protein] reductase: fabG_1, fabG-2, fabG_2, GETHOR_26980.
23. (3R)-3-Hydroxytetradecanoyl-[acyl-carrier protein] => trans-Tetradec-2-enoyl-[acp]. (3R)-3-Hydroxytetradecanoyl-[acyl-carrier protein] <=> trans-Tetradec-2-enoyl-[acp] + H2O (R04568, EC 4.2.1.59). Catalysed by 3-hydroxyacyl-[acyl-carrier-protein] dehydratase: fabZ_1, fabZ_2.
24. trans-Tetradec-2-enoyl-[acp] => Tetradecanoyl-[acp]. Tetradecanoyl-[acp] + NAD+ <=> trans-Tetradec-2-enoyl-[acp] + NADH + H+ (R04966, EC 1.3.1.9). Catalysed by enoyl-[acyl-carrier protein] reductase I: GETHOR_21530. Alternatively: Tetradecanoyl-[acp] + NADP+ <=> trans-Tetradec-2-enoyl-[acp] + NADPH + H+ (R04967, EC 1.3.1.10). Catalysed by enoyl-[acyl-carrier protein] reductase I: GETHOR_21530.
25. Tetradecanoyl-[acp] + Malonyl-[acyl-carrier protein] => 3-Oxohexadecanoyl-[acp]. Tetradecanoyl-[acp] + Malonyl-[acyl-carrier protein] <=> 3-Oxohexadecanoyl-[acp] + CO2 + Acyl-carrier protein (R04968, EC 2.3.1.179). Catalysed by 3-oxoacyl-[acyl-carrier-protein] synthase II: fabF-1, fabF-2.
26. 3-Oxohexadecanoyl-[acp] => (3R)-3-Hydroxypalmitoyl-[acyl-carrier protein]. (3R)-3-Hydroxypalmitoyl-[acyl-carrier protein] + NADP+ <=> 3-Oxohexadecanoyl-[acp] + NADPH + H+ (R04543, EC 1.1.1.100). Catalysed by 3-oxoacyl-[acyl-carrier protein] reductase: fabG_1, fabG-2, fabG_2, GETHOR_26980.
27. (3R)-3-Hydroxypalmitoyl-[acyl-carrier protein] => trans-Hexadec-2-enoyl-[acp]. (3R)-3-Hydroxypalmitoyl-[acyl-carrier protein] <=> trans-Hexadec-2-enoyl-[acp] + H2O (R04544, EC 4.2.1.59). Catalysed by 3-hydroxyacyl-[acyl-carrier-protein] dehydratase: fabZ_1, fabZ_2.
28. trans-Hexadec-2-enoyl-[acp] => Hexadecanoyl-[acp]. Hexadecanoyl-[acp] + NAD+ <=> trans-Hexadec-2-enoyl-[acp] + NADH + H+ (R04969, EC 1.3.1.9). Catalysed by enoyl-[acyl-carrier protein] reductase I: GETHOR_21530. Alternatively: Hexadecanoyl-[acp] + NADP+ <=> trans-Hexadec-2-enoyl-[acp] + NADPH + H+ (R04970, EC 1.3.1.10). Catalysed by enoyl-[acyl-carrier protein] reductase I: GETHOR_21530.

[Reaction sequence 2 (genes listed for only part of it)]
1. Acetyl-CoA => Malonyl-CoA. ATP + Acetyl-CoA + HCO3- <=> ADP + Orthophosphate + Malonyl-CoA (R00742, EC 6.4.1.2). Catalysed by acetyl-CoA carboxylase, biotin carboxylase subunit: accC (GETHOR_07530), GETHOR_16410; acetyl-CoA carboxylase carboxyl transferase subunit alpha: accA (GETHOR_17610); acetyl-CoA carboxylase carboxyl transferase subunit beta: accD (GETHOR_00840); acetyl-CoA carboxylase biotin carboxyl carrier protein: accB_1 (GETHOR_07230), accB_2 (GETHOR_07540).
2. Malonyl-CoA => Malonyl-[acyl-carrier protein]. Malonyl-CoA + Acyl-carrier protein <=> CoA + Malonyl-[acyl-carrier protein] (R01626, EC 2.3.1.39). Catalysed by [acyl-carrier-protein] S-malonyltransferase: fabD (GETHOR_20050), fabD-2 (GETHOR_21160).
3. From the substrate of step 1: Acetyl-CoA => Acetyl-[acyl-carrier protein]. Reaction R01624.
4. Acetyl-[acyl-carrier protein] + Malonyl-[acyl-carrier protein] => Acetoacetyl-[acp]. Reaction R04355 (fabF-1, fabF-2), as in step 1 of reaction sequence 1.
- Alternative to steps 3-4: Acetyl-CoA + Malonyl-[acyl-carrier protein] => Acetoacetyl-[acp]. Acetyl-CoA + Malonyl-[acyl-carrier protein] <=> Acetoacetyl-[acp] + CoA + CO2 (R10707, EC 2.3.1.180). Catalysed by 3-oxoacyl-[acyl-carrier-protein] synthase III: fabH_1 (GETHOR_01500), fabH_2 (GETHOR_01620), fabH_3 (GETHOR_07280), fabH_4 (GETHOR_15270).

[Reaction sequence 3 (genes listed for only part of it)]
1. Palmitoyl-CoA => trans-Hexadec-2-enoyl-CoA. Palmitoyl-CoA + FAD <=> trans-Hexadec-2-enoyl-CoA + FADH2 (R01279, EC 1.3.8.7). Catalysed by acyl-CoA dehydrogenase: GETHOR_07450.
2. trans-Hexadec-2-enoyl-CoA <=> (S)-3-Hydroxyhexadecanoyl-CoA. Reaction R04738.
3. (S)-3-Hydroxyhexadecanoyl-CoA <=> 3-Oxopalmitoyl-CoA. (S)-3-Hydroxyhexadecanoyl-CoA + NAD+ <=> 3-Oxopalmitoyl-CoA + NADH + H+ (R04737, EC 1.1.1.35). Catalysed by 3-hydroxyacyl-CoA dehydrogenase: fadN (GETHOR_19940).
4. 3-Oxopalmitoyl-CoA <=> Tetradecanoyl-CoA + Acetyl-CoA. Tetradecanoyl-CoA + Acetyl-CoA <=> CoA + 3-Oxopalmitoyl-CoA (R03991, EC 2.3.1.16). Catalysed by acetyl-CoA acyltransferase: GETHOR_19950.
5. Tetradecanoyl-CoA => trans-Tetradec-2-enoyl-CoA. Tetradecanoyl-CoA + FAD <=> trans-Tetradec-2-enoyl-CoA + FADH2 (R03990, EC 1.3.8.7). Catalysed by acyl-CoA dehydrogenase: GETHOR_07450.
6. trans-Tetradec-2-enoyl-CoA <=> (S)-3-Hydroxytetradecanoyl-CoA. Reaction R04740.
7. (S)-3-Hydroxytetradecanoyl-CoA <=> 3-Oxotetradecanoyl-CoA. (S)-3-Hydroxytetradecanoyl-CoA + NAD+ <=> 3-Oxotetradecanoyl-CoA + NADH (R04739, EC 1.1.1.35). Catalysed by 3-hydroxyacyl-CoA dehydrogenase: fadN.
8. 3-Oxotetradecanoyl-CoA <=> Lauroyl-CoA + Acetyl-CoA. Lauroyl-CoA + Acetyl-CoA <=> CoA + 3-Oxotetradecanoyl-CoA (R03858, EC 2.3.1.16). Catalysed by acetyl-CoA acyltransferase: GETHOR_19950.
9. Lauroyl-CoA => 2-trans-Dodecenoyl-CoA. Lauroyl-CoA + FAD <=> 2-trans-Dodecenoyl-CoA + FADH2 (R03857, EC 1.3.8.7). Catalysed by acyl-CoA dehydrogenase: GETHOR_07450.
10. 2-trans-Dodecenoyl-CoA <=> (S)-3-Hydroxydodecanoyl-CoA. Reaction R04170.
11. (S)-3-Hydroxydodecanoyl-CoA <=> 3-Oxododecanoyl-CoA. (S)-3-Hydroxydodecanoyl-CoA + NAD+ <=> 3-Oxododecanoyl-CoA + NADH + H+ (R04741, EC 1.1.1.35). Catalysed by 3-hydroxyacyl-CoA dehydrogenase: fadN.
12. 3-Oxododecanoyl-CoA <=> Decanoyl-CoA + Acetyl-CoA. Decanoyl-CoA + Acetyl-CoA <=> CoA + 3-Oxododecanoyl-CoA (R04742, EC 2.3.1.16). Catalysed by acetyl-CoA acyltransferase: GETHOR_19950.
13. Decanoyl-CoA => trans-Dec-2-enoyl-CoA. Decanoyl-CoA + FAD <=> trans-Dec-2-enoyl-CoA + FADH2 (R04754, EC 1.3.8.7). Catalysed by acyl-CoA dehydrogenase: GETHOR_07450.
14. trans-Dec-2-enoyl-CoA <=> (S)-Hydroxydecanoyl-CoA. Reaction R04744.
15. (S)-Hydroxydecanoyl-CoA <=> 3-Oxodecanoyl-CoA. (S)-Hydroxydecanoyl-CoA + NAD+ <=> 3-Oxodecanoyl-CoA + NADH + H+ (R04743, EC 1.1.1.35). Catalysed by 3-hydroxyacyl-CoA dehydrogenase: fadN.
16. 3-Oxodecanoyl-CoA <=> Octanoyl-CoA + Acetyl-CoA. Octanoyl-CoA + Acetyl-CoA <=> CoA + 3-Oxodecanoyl-CoA (R03778, EC 2.3.1.16). Catalysed by acetyl-CoA acyltransferase: GETHOR_19950.
17. Octanoyl-CoA => trans-Oct-2-enoyl-CoA. Octanoyl-CoA + FAD <=> trans-Oct-2-enoyl-CoA + FADH2 (R03777, EC 1.3.8.7). Catalysed by acyl-CoA dehydrogenase: GETHOR_07450.
18. trans-Oct-2-enoyl-CoA <=> (S)-3-Hydroxyoctanoyl-CoA. Reaction R04746.
19. (S)-3-Hydroxyoctanoyl-CoA <=> 3-Oxooctanoyl-CoA. (S)-3-Hydroxyoctanoyl-CoA + NAD+ <=> 3-Oxooctanoyl-CoA + NADH + H+ (R04745, EC 1.1.1.35). Catalysed by 3-hydroxyacyl-CoA dehydrogenase: fadN.
20. 3-Oxooctanoyl-CoA <=> Hexanoyl-CoA + Acetyl-CoA. Hexanoyl-CoA + Acetyl-CoA <=> CoA + 3-Oxooctanoyl-CoA (R04747, EC 2.3.1.16). Catalysed by acetyl-CoA acyltransferase: GETHOR_19950.
21. Hexanoyl-CoA => trans-Hex-2-enoyl-CoA. Hexanoyl-CoA + FAD <=> trans-Hex-2-enoyl-CoA + FADH2 (R04751, EC 1.3.8.1, 1.3.8.7). Catalysed by butyryl-CoA dehydrogenase: GETHOR_01230; acyl-CoA dehydrogenase: GETHOR_07450.
22. trans-Hex-2-enoyl-CoA <=> (S)-Hydroxyhexanoyl-CoA. Reaction R04749.
23. (S)-Hydroxyhexanoyl-CoA <=> 3-Oxohexanoyl-CoA. (S)-Hydroxyhexanoyl-CoA + NAD+ <=> 3-Oxohexanoyl-CoA + NADH + H+ (R04748, EC 1.1.1.35). Catalysed by 3-hydroxyacyl-CoA dehydrogenase: fadN.
24. 3-Oxohexanoyl-CoA <=> Butanoyl-CoA + Acetyl-CoA. Acetyl-CoA + Butanoyl-CoA <=> CoA + 3-Oxohexanoyl-CoA (R01177, EC 2.3.1.16, 2.3.1.9). Catalysed by acetyl-CoA C-acetyltransferase: GETHOR_01610, GETHOR_12350, GETHOR_14780, atoB (GETHOR_24260); acetyl-CoA acyltransferase: GETHOR_19950.
25. Butanoyl-CoA <=> Crotonoyl-CoA. Butanoyl-CoA + FAD <=> FADH2 + Crotonoyl-CoA (R01175, EC 1.3.8.1, 1.3.8.7). Catalysed by butyryl-CoA dehydrogenase: GETHOR_01230; acyl-CoA dehydrogenase: GETHOR_07450.
26. Crotonoyl-CoA <=> (S)-3-Hydroxybutanoyl-CoA. Reaction R03026.
27. (S)-3-Hydroxybutanoyl-CoA <=> Acetoacetyl-CoA. (S)-3-Hydroxybutanoyl-CoA + NAD+ <=> Acetoacetyl-CoA + NADH + H+ (R01975, EC 1.1.1.35). Catalysed by 3-hydroxyacyl-CoA dehydrogenase: fadN.
28. Acetoacetyl-CoA <=> Acetyl-CoA. 2 Acetyl-CoA <=> CoA + Acetoacetyl-CoA (R00238, EC 2.3.1.16, 2.3.1.9). Catalysed by acetyl-CoA C-acetyltransferase: GETHOR_01610, GETHOR_12350, GETHOR_14780, atoB; acetyl-CoA acyltransferase: GETHOR_19950.

[Further reactions]
- Hexadecanoic acid => Palmitoyl-CoA. ATP + Hexadecanoic acid + CoA <=> AMP + Palmitoyl-CoA + Diphosphate (R01280, EC 6.2.1.3). Catalysed by long-chain-fatty-acid---CoA ligase: GETHOR_07310, GETHOR_16580.
- Hexadecanoyl-[acp] => 3-Oxostearoyl-[acp]. Hexadecanoyl-[acp] + Malonyl-[acyl-carrier protein] <=> 3-Oxostearoyl-[acp] + Acyl-carrier protein + CO2 (R07762, EC 2.3.1.179). Catalysed by 3-oxoacyl-[acyl-carrier-protein] synthase II: fabF-1, fabF-2.
- 3-Oxostearoyl-[acp] => (3R)-3-Hydroxyoctadecanoyl-[acyl-carrier protein]. 3-Oxostearoyl-[acp] + NADPH + H+ <=> (3R)-3-Hydroxyoctadecanoyl-[acyl-carrier protein] + NADP+ (R07763, EC 1.1.1.100). Catalysed by 3-oxoacyl-[acyl-carrier protein] reductase: fabG_1, fabG-2, fabG_2, GETHOR_26980.
- (3R)-3-Hydroxyoctadecanoyl-[acyl-carrier protein] => (2E)-Octadecenoyl-[acp]. (3R)-3-Hydroxyoctadecanoyl-[acyl-carrier protein] <=> (2E)-Octadecenoyl-[acp] + H2O (R07764, EC 2.3.1.-, 4.2.1.-). Catalysed by 3-hydroxyacyl-[acyl-carrier-protein] dehydratase: fabZ_1, fabZ_2.
- (2E)-Octadecenoyl-[acp] => Octadecanoyl-[acyl-carrier protein]. (2E)-Octadecenoyl-[acp] + NADH + H+ <=> Octadecanoyl-[acyl-carrier protein] + NAD+ (R07765, EC 1.3.1.9). Catalysed by enoyl-[acyl-carrier protein] reductase I: GETHOR_21530.
- Links Stearoyl-CoA and Oleoyl-CoA. Stearoyl-CoA + 2 Ferrocytochrome b5 + Oxygen + 2 H+ <=> Oleoyl-CoA + 2 Ferricytochrome b5 + 2 H2O (R02222, EC 1.14.19.1). Catalysed by stearoyl-CoA desaturase (Delta-9 desaturase): GETHOR_14730, GETHOR_27040.

The pathway described above: Fatty acid metabolism - Geothrix oryzae
KEGG pathway gex01212
Class: Pathway map

[Modules complete in this genome]
- beta-Oxidation, acyl-CoA synthesis (M00086)
- Fatty acid biosynthesis, initiation (M00082)
- Fatty acid biosynthesis, elongation (M00083)
